One subsystem of 871324.0 (lanl/friendlyNets), a genome-scale metabolic model of Bacteroides stercorirosoris: 3 reactions and 4 genes.
The model file names no subsystems; reactions are grouped by the subsystem or pathway that their identifiers have in BiGG, VMH, KEGG or MetaCyc, so a group may be only a fragment of its pathway.

1. Glycerol:NAD+ oxidoreductase, EC 1.1.1.-, 1.1.1.1, 1.1.1.21
   NAD + Glycerol <=> NADH + H+ + D-Glyceraldehyde  (cytosol)
   Genes: WP_117986960.1 or WP_117987235.1

2. D-Glyceraldehyde:NAD+ oxidoreductase, EC 1.2.1.3
   H2O + NAD + D-Glyceraldehyde => NADH + 2 H+ + Glycerate  (cytosol)

3. ATP:glycerone phosphotransferase, EC 2.7.1.29
   ATP + Glycerone => ADP + H+ + Glycerone-phosphate  (cytosol)
   Genes: WP_025833691.1 or WP_025833689.1

Genes: WP_117986960.1, WP_117987235.1, WP_025833691.1, WP_025833689.1

Subsystem: Glycerolipid metabolism